One subsystem of Generated by homology with MetaCyc database (JunGeng/Microbiota-D3), a genome-scale metabolic model of Streptococcus anginosus C238: 3 reactions and 2 genes.

1. cytidine kinase, EC 2.7.1.213
   ATP + cytidine → ADP + CMP + H+  (system)
   Genes: WP_003035036.1
   Rhea 24675; KEGG R00513

2. cytidine deaminase, EC 3.5.4.5
   cytidine + H+ + H2O → ammonium + uridine  (system)
   Genes: WP_003024368.1
   Rhea 16069; KEGG R01878

3. uridine kinase, EC 2.7.1.48
   ATP + uridine → ADP + H+ + UMP  (system)
   Genes: WP_003035036.1
   Rhea 16826; KEGG R00964

Subsystem: pyrimidine ribonucleosides salvage I